One subsystem of AGORA2 Sarcina nov ERR2221290, a genome-scale metabolic model of Sarcina nov ERR2221290, version 2.01: 11 reactions and 9 genes.

- N6-(1,2-Dicarboxyethyl)-AMP <=> AMP + Fumarate in the cytosol. adenylsuccinate lyase (EC 4.3.2.2), encoded by ERR2221290.contigs.RAST.CDS.1311.
- (S)-2-[5-Amino-1-(5-phospho-D-ribosyl)imidazole-4-carboxamido]succinate <=> 5-Amino-1-(5-Phospho-D-ribosyl)imidazole-4-carboxamide + Fumarate in the cytosol. adenylosuccinate lyase (EC 4.3.2.2), encoded by ERR2221290.contigs.RAST.CDS.1311.
- 10-Formyltetrahydrofolate + 5-Amino-1-(5-Phospho-D-ribosyl)imidazole-4-carboxamide <=> 5-Formamido-1-(5-phospho-D-ribosyl)imidazole-4-carboxamide + 5,6,7,8-Tetrahydrofolate in the cytosol. Phosphoribosylaminoimidazolecarboxamide Formyltransferase (EC 2.1.2.3), encoded by ERR2221290.contigs.RAST.CDS.2098 and ERR2221290.contigs.RAST.CDS.2098.
- H2O + IMP <=> 5-Formamido-1-(5-phospho-D-ribosyl)imidazole-4-carboxamide in the cytosol. IMP Cyclohydrolase (EC 2.1.2.3, 3.5.4.10), encoded by ERR2221290.contigs.RAST.CDS.2098 and ERR2221290.contigs.RAST.CDS.2098.
- L-glutamine + H2O + 5-Phospho-alpha-D-ribose 1-diphosphate => L-glutamate + Diphosphate + 5-Phospho-beta-D-ribosylamine in the cytosol. Glutamine Phosphoribosyldiphosphate Amidotransferase (EC 2.4.2.14), encoded by ERR2221290.contigs.RAST.CDS.2095.
- ATP + Glycine + 5-Phospho-beta-D-ribosylamine => ADP + N1-(5-Phospho-D-ribosyl)glycinamide + H+ + phosphate in the cytosol. phosphoribosylglycinamide synthetase (EC 6.3.4.13), encoded by ERR2221290.contigs.RAST.CDS.2099.
- 10-Formyltetrahydrofolate + N1-(5-Phospho-D-ribosyl)glycinamide => N2-Formyl-N1-(5-phospho-D-ribosyl)glycinamide + H+ + 5,6,7,8-Tetrahydrofolate in the cytosol. phosphoribosylglycinamide formyltransferase, irreversible (EC 2.1.2.2), encoded by ERR2221290.contigs.RAST.CDS.2097.
- ATP + N2-Formyl-N1-(5-phospho-D-ribosyl)glycinamide + L-glutamine + H2O => ADP + 2-(Formamido)-N1-(5-phospho-D-ribosyl)acetamidine + L-glutamate + H+ + phosphate in the cytosol. Phosphoribosylformylglycinamidine Synthase (EC 6.3.5.3), encoded by ERR2221290.contigs.RAST.CDS.2092 and unknown gene and ERR2221290.contigs.RAST.CDS.2092.
- ATP + 2-(Formamido)-N1-(5-phospho-D-ribosyl)acetamidine => ADP + 5-amino-1-(5-phospho-D-ribosyl)imidazole + 2 H+ + phosphate in the cytosol. phosphoribosylaminoimidazole synthase (EC 6.3.3.1), encoded by ERR2221290.contigs.RAST.CDS.2096.
- 5-amino-1-(5-phospho-D-ribosyl)imidazole + ATP + Bicarbonate => 5-amino-1-(5-phospho-D-ribosyl)imidazole-4-carboxylate + ADP + H+ + phosphate in the cytosol. Phosphoribosylaminoimidazole carboxylase (EC 4.1.1.21), encoded by unknown gene and ERR2221290.contigs.RAST.CDS.2093.
- 5-amino-1-(5-phospho-D-ribosyl)imidazole-4-carboxylate + L-aspartate + ATP => (S)-2-[5-Amino-1-(5-phospho-D-ribosyl)imidazole-4-carboxamido]succinate + ADP + H+ + phosphate in the cytosol. phosphoribosylaminoimidazolesuccinocarboxamide synthase (EC 6.3.2.6), encoded by ERR2221290.contigs.RAST.CDS.2094.

Subsystem: Purine synthesis